One subsystem of AGORA2 Pseudomonas aeruginosa C3719, a genome-scale metabolic model of Pseudomonas aeruginosa C3719, version 2.01: 196 reactions and 69 genes (part 1 of 2).
Reactions are grouped by the subsystem they have in other AGORA2 strains.

1. CDPcholine:1-alkenyl-2-acylglycerol cholinephosphotransferase
   1-Alkenyl-2-acylglycerol + CDPcholine <-> Choline plasmalogen + CMP + H+  (cytoplasm)
   Genes: WP_003082605.1

2. Acetyl-CoA:1-alkyl-sn-glycero-3-phosphate 2-O-acetyltransferase
   1-alkyl-sn-glycerol 3-phosphate(1-) + Acetyl-CoA + H+ <-> 2-Acetyl-1-alkyl-sn-glycero-3-phosphate + CoA  (cytoplasm)
   Genes: WP_003117118.1 or PACG_RS36195

3. 14-methyl-hexa-decanoyl-ACP[acyl-carrier-protein] transferase, EC 2.3.1.180
   14-methyl-hexa-decanoyl-ACP + CoA <-> acyl carrier protein + fa12coa,Anteiso-C17:0 CoA Anteisoheptadecanoyl-CoA  (cytoplasm)
   Genes: PACG_RS27365

4. 2-methylbutanoyl-CoA[acyl-carrier-protein] transferase, EC 2.3.1.180
   2-methylbutanoyl-CoA(4-) + acyl carrier protein <-> 2-methylbutanoyl-ACP,2-methylbutyryl-ACP + CoA  (cytoplasm)
   Genes: PACG_RS27365

5. 12-methyl-tetra-decanoyl-ACP[acyl-carrier-protein] transferase, EC 2.3.1.180
   12-methyl-tetra-decanoyl-ACP + CoA <-> acyl carrier protein + fa4coa,Anteiso-C15:0 CoA Anteisopentadecanoyl-CoA  (cytoplasm)
   Genes: PACG_RS27365

6. 2-methylpropionyl-CoA[acyl-carrier-protein] transferase, EC 2.3.1.180
   acyl carrier protein + isobutyryl-CoA(4-) <-> 2-methylpropionyl-ACP,isobutyryl-ACP + CoA  (cytoplasm)
   Genes: PACG_RS27365

7. 14-methyl-pentadecanoyl-ACP[acyl-carrier-protein] transferase, EC 2.3.1.180
   14-methyl-pentadecanoyl-ACP + CoA <-> acyl carrier protein + fa6coa,Iso-C16:0 CoA Isohexadecanoyl-CoA  (cytoplasm)
   Genes: PACG_RS27365

8. 15-methyl-hexa-decanoyl-ACP[acyl-carrier-protein] transferase, EC 2.3.1.180
   15-methyl-hexa-decanoyl-ACP + CoA <-> acyl carrier protein + fa11coa, Iso-C17:0 CoA Isoheptadecanoyl-CoA  (cytoplasm)
   Genes: PACG_RS27365

9. 13-methyl-tetra-decanoyl-ACP[acyl-carrier-protein] transferase, EC 2.3.1.180
   13-methyl-tetra-decanoyl-ACP + CoA <-> acyl carrier protein + fa3coa,Iso-C15:0 CoA Isopentadecanoyl-CoA  (cytoplasm)
   Genes: PACG_RS27365

10. 12-methyl-tridecanoyl-ACP[acyl-carrier-protein] transferase, EC 2.3.1.180
   12-methyl-tridecanoyl-ACP + CoA <-> acyl carrier protein + fa1coa,Iso-C14:0 CoA Isotetradecanoyl-CoA  (cytoplasm)
   Genes: PACG_RS27365

11. 3-methylbutanoyl-CoA[acyl-carrier-protein] transferase, EC 2.3.1.180
   acyl carrier protein + Isovaleryl-CoA <-> 3-methylbutanoyl-ACP,isovaleryl-ACP + CoA  (cytoplasm)
   Genes: PACG_RS27365

12. hexadecanoyl-ACP[acyl-carrier-protein] transferase, EC 2.3.1.180
   CoA + Palmitoyl-ACP (n-C16:0ACP) <-> acyl carrier protein + Palmitoyl-CoA (n-C16:0CoA)  (cytoplasm)
   Genes: PACG_RS27365

13. stearyl-ACP[acyl-carrier-protein] transferase, EC 2.3.1.180
   CoA + Octadecanoyl-ACP (n-C18:0ACP) <-> acyl carrier protein + Stearoyl-CoA (n-C18:0CoA)  (cytoplasm)
   Genes: PACG_RS27365

14. tetradecanoyl-ACP[acyl-carrier-protein] transferase, EC 2.3.1.180
   CoA + Myristoyl-ACP (n-C14:0ACP) <-> acyl carrier protein + Tetradecanoyl-CoA (n-C14:0CoA)  (cytoplasm)
   Genes: PACG_RS27365

15. myristoyl-1-acylglycerol-3-phosphate O-acyltransferase, EC 2.3.1.51
   1-tetradecanoyl-sn-glycerol 3-phosphate + Tetradecanoyl-CoA (n-C14:0CoA) -> CoA + 1,2-ditetradecanoyl-sn-glycerol 3-phosphate  (cytoplasm)
   Genes: PACG_RS34805 or PACG_RS16815 or PACG_RS26635 or PACG_RS28405 or WP_003117607.1

16. CDP-diacylglycerol synthetase (n-C14:0), EC 2.7.7.41
   CTP + H+ + 1,2-ditetradecanoyl-sn-glycerol 3-phosphate -> CDP-1,2-ditetradecanoylglycerol + Diphosphate  (cytoplasm)
   Genes: WP_003089962.1 or WP_003092388.1 or PACG_RS22195 or PACG_RS16810

17. Phosphatidylglycerol synthase (n-C14:0), EC 2.7.8.5
   CDP-1,2-ditetradecanoylglycerol + Glycerol 3-phosphate -> CMP + H+ + Phosphatidylglycerophosphate (ditetradecanoyl, n-C14:0)  (cytoplasm)
   Genes: PACG_RS17035 or WP_003090349.1

18. phosphatidylglycerol phosphate phosphatase (n-C14:0), EC 3.1.3.27
   H2O + Phosphatidylglycerophosphate (ditetradecanoyl, n-C14:0) -> Phosphatidylglycerol (ditetradecanoyl, n-C14:0) + phosphate  (cytoplasm)
   Genes: PACG_RS24115 or WP_003093304.1

19. myristoyl-cardiolipin synthase, EC 2.7.8.-
   2 Phosphatidylglycerol (ditetradecanoyl, n-C14:0) <-> cardiolipin (tetratetradecanoyl, n-C14:0) + Glycerol  (cytoplasm)
   Genes: PACG_RS29290 or PACG_RS29675 or PACG_RS15000

20. palmitoyl-cardiolipin synthase, EC 2.7.8.-
   2 Phosphatidylglycerol (dihexadecanoyl, n-C16:0) <-> cardiolipin (tetrahexadecanoyl, n-C16:0) + Glycerol  (cytoplasm)
   Genes: PACG_RS15000 or PACG_RS29290 or PACG_RS29675

21. stearoyl-cardiolipin synthase, EC 2.7.8.-
   2 Phosphatidylglycerol (dioctadecanoyl, n-C18:0) <-> cardiolipin (tetraoctadecanoyl, n-C18:0) + Glycerol  (cytoplasm)
   Genes: PACG_RS15000 or PACG_RS29675 or PACG_RS29290

22. anteisopentadecanoyl-cardiolipin synthase, EC 2.7.8.-
   2 Phosphatidylglycerol (12-methyl-tetradecanoyl, anteiso-C15) <-> cardiolipin (12-methyl-tetradecanoyl, anteiso-C15) + Glycerol  (cytoplasm)
   Genes: PACG_RS29290 or PACG_RS29675 or PACG_RS15000

23. anteisoheptadecanoyl-cardiolipin synthase, EC 2.7.8.-
   2 Phosphatidylglycerol (14-methyl-hexadecanoyl, anteiso-C17) <-> cardiolipin (14-methyl-hexadecanoyl, anteiso-C17) + Glycerol  (cytoplasm)
   Genes: PACG_RS15000 or PACG_RS29675 or PACG_RS29290

24. isotetradecanoyl-cardiolipin synthase, EC 2.7.8.-
   2 Phosphatidylglycerol (12-methyltridecanoyl, iso-C14) <-> cardiolipin (12-methyl-tridecanoyl, iso-C14) + Glycerol  (cytoplasm)
   Genes: PACG_RS15000 or PACG_RS29290 or PACG_RS29675

25. isopentadecanoyl-cardiolipin synthase, EC 2.7.8.-
   2 Phosphatidylglycerol (13-methyltetradecanoyl, iso-C15) <-> cardiolipin (13-methyl-tetradecanoyl, iso-C15) + Glycerol  (cytoplasm)
   Genes: PACG_RS29290 or PACG_RS29675 or PACG_RS15000

26. isohexadecanoyl-cardiolipin synthase, EC 2.7.8.-
   2 Phosphatidylglycerol (14-methylpentadecanoyl, iso-C16) <-> cardiolipin (14-methyl-pentadecanoyl, iso-C16) + Glycerol  (cytoplasm)
   Genes: PACG_RS15000 or PACG_RS29290 or PACG_RS29675

27. isoheptadecanoyl-cardiolipin synthase, EC 2.7.8.-
   2 Phosphatidylglycerol (15-methyl-hexadecanoyl, iso-C17) <-> cardiolipin (15-methyl-hexadecanoyl, iso-C17) + Glycerol  (cytoplasm)
   Genes: PACG_RS15000 or PACG_RS29675 or PACG_RS29290

28. Glycerol Kinase, EC 2.7.1.30
   ATP + Glycerol -> ADP + Glycerol 3-phosphate + H+  (cytoplasm)
   Genes: WP_003083163.1

29. glycerol-3-phosphate acyltransferase (C12:0), EC 2.3.1.15
   Dodecanoyl-ACP (n-C12:0ACP) + Glycerol 3-phosphate -> 1-acyl-sn-glycerol 3-phosphate(2-) + acyl carrier protein  (cytoplasm)
   Genes: PACG_RS22305 or WP_003085061.1 or (PACG_RS18980 and PACG_RS25560)

30. 1-tetradecanoyl-sn-glycerol 3-phosphate O-acyltransferase (n-C12:0), EC 2.3.1.51
   1-acyl-sn-glycerol 3-phosphate(2-) + Dodecanoyl-ACP (n-C12:0ACP) -> acyl carrier protein + 1,2-didodecanoyl-sn-glycerol 3-phosphate  (cytoplasm)
   Genes: PACG_RS28405 or WP_003117607.1 or PACG_RS26635 or PACG_RS16815 or PACG_RS34805

31. CDP-diacylglycerol synthetase (n-C12:0), EC 2.7.7.41
   CTP + H+ + 1,2-didodecanoyl-sn-glycerol 3-phosphate -> CDP-1,2-didodecanoylglycerol + Diphosphate  (cytoplasm)
   Genes: PACG_RS16810 or PACG_RS22195 or WP_003092388.1 or WP_003089962.1

32. Phosphatidylglycerol synthase (n-C12:0), EC 2.7.8.5
   CDP-1,2-didodecanoylglycerol + Glycerol 3-phosphate -> CMP + H+ + Phosphatidylglycerophosphate (didodecanoyl, n-C12:0)  (cytoplasm)
   Genes: WP_003090349.1 or PACG_RS17035

33. phosphatidylglycerol phosphate phosphatase (n-C14:0), EC 3.1.3.27
   H2O + Phosphatidylglycerophosphate (didodecanoyl, n-C12:0) -> Phosphatidylglycerol (didodecanoyl, n-C12:0) + phosphate  (cytoplasm)
   Genes: PACG_RS24115 or WP_003093304.1

34. Phosphatidylserine syntase (n-C12:0), EC 2.7.8.8
   CDP-1,2-didodecanoylglycerol + L-serine -> CMP + H+ + phosphatidylserine (didodecanoyl, n-C12:0)  (cytoplasm)
   Genes: PACG_RS32680

35. Phosphatidylserine decarboxylase (n-C12:0), EC 4.1.1.65
   H+ + phosphatidylserine (didodecanoyl, n-C12:0) -> CO2 + phosphatidylethanolamine (didodecanoyl, n-C12:0)  (cytoplasm)
   Genes: PACG_RS31410

36. Lysophospholipase L1 (2-acylglycerophosphotidate, n-C12:0), EC 3.1.1.5
   1-acyl-sn-glycerol 3-phosphate(2-) + H2O -> laurate + Glycerol 3-phosphate + H+  (cytoplasm)
   Genes: WP_003122122.1 or PACG_RS26895 or PACG_RS20570

37. glycerol-3-phosphate acyltransferase (C14:0), EC 2.3.1.15
   Glycerol 3-phosphate + Myristoyl-ACP (n-C14:0ACP) -> 1-tetradecanoyl-sn-glycerol 3-phosphate + acyl carrier protein  (cytoplasm)
   Genes: PACG_RS22305 or WP_003085061.1 or (PACG_RS25560 and PACG_RS18980)

38. 1-tetradecanoyl-sn-glycerol 3-phosphate O-acyltransferase (n-C14:0), EC 2.3.1.51
   1-tetradecanoyl-sn-glycerol 3-phosphate + Myristoyl-ACP (n-C14:0ACP) -> acyl carrier protein + 1,2-ditetradecanoyl-sn-glycerol 3-phosphate  (cytoplasm)
   Genes: PACG_RS26635 or PACG_RS28405 or WP_003117607.1 or PACG_RS34805 or PACG_RS16815

39. Lysophospholipase L1 (2-acylglycerophosphotidate, n-C14:0), EC 3.1.1.5
   1-tetradecanoyl-sn-glycerol 3-phosphate + H2O -> Glycerol 3-phosphate + H+ + tetradecanoate (n-C14:0)  (cytoplasm)
   Genes: PACG_RS20570 or PACG_RS26895 or WP_003122122.1

40. glycerol-3-phosphate acyltransferase (C14:1), EC 2.3.1.15
   Glycerol 3-phosphate + cis-tetradec-7-enoyl-[acyl-carrier protein] (n-C14:1) -> 1-tetradec-7-enoyl-sn-glycerol 3-phosphate + acyl carrier protein  (cytoplasm)
   Genes: PACG_RS22305 or WP_003085061.1 or (PACG_RS25560 and PACG_RS18980)

41. 1-tetradec-7-enoyl-sn-glycerol 3-phosphate O-acyltransferase (n-C14:1), EC 2.3.1.51
   1-tetradec-7-enoyl-sn-glycerol 3-phosphate + cis-tetradec-7-enoyl-[acyl-carrier protein] (n-C14:1) -> acyl carrier protein + 1,2-ditetradec-7-enoyl-sn-glycerol 3-phosphate  (cytoplasm)
   Genes: PACG_RS16815 or PACG_RS34805 or PACG_RS28405 or WP_003117607.1 or PACG_RS26635

42. CDP-diacylglycerol synthetase (n-C14:1), EC 2.7.7.41
   CTP + H+ + 1,2-ditetradec-7-enoyl-sn-glycerol 3-phosphate -> CDP-1,2-ditetradec-7-enoylglycerol + Diphosphate  (cytoplasm)
   Genes: WP_003089962.1 or WP_003092388.1 or PACG_RS22195 or PACG_RS16810

43. Phosphatidylglycerol synthase (n-C14:1), EC 2.7.8.5
   CDP-1,2-ditetradec-7-enoylglycerol + Glycerol 3-phosphate -> CMP + H+ + Phosphatidylglycerophosphate (ditetradec-7-enoyl, n-C14:1)  (cytoplasm)
   Genes: PACG_RS17035 or WP_003090349.1

44. phosphatidylglycerol phosphate phosphatase (n-C14:1), EC 3.1.3.27
   H2O + Phosphatidylglycerophosphate (ditetradec-7-enoyl, n-C14:1) -> Phosphatidylglycerol (ditetradec-7-enoyl, n-C14:1) + phosphate  (cytoplasm)
   Genes: PACG_RS24115 or WP_003093304.1

45. Phosphatidylserine syntase (n-C14:1), EC 2.7.8.8
   CDP-1,2-ditetradec-7-enoylglycerol + L-serine -> CMP + H+ + phosphatidylserine (ditetradec-7-enoyl, n-C14:1)  (cytoplasm)
   Genes: PACG_RS32680

46. Phosphatidylserine decarboxylase (n-C14:1), EC 4.1.1.65
   H+ + phosphatidylserine (ditetradec-7-enoyl, n-C14:1) -> CO2 + phosphatidylethanolamine (ditetradec-7-enoyl, n-C14:1)  (cytoplasm)
   Genes: PACG_RS31410

47. Lysophospholipase L1 (2-acylglycerophosphotidate, n-C14:1), EC 3.1.1.5
   1-tetradec-7-enoyl-sn-glycerol 3-phosphate + H2O -> Glycerol 3-phosphate + H+ + tetradecenoate (n-C14:1)  (cytoplasm)
   Genes: WP_003122122.1 or PACG_RS26895 or PACG_RS20570

48. glycerol-3-phosphate acyltransferase (C16:0), EC 2.3.1.15
   Glycerol 3-phosphate + Palmitoyl-ACP (n-C16:0ACP) -> 1-hexadecanoyl-sn-glycerol 3-phosphate + acyl carrier protein  (cytoplasm)
   Genes: PACG_RS22305 or WP_003085061.1 or (PACG_RS18980 and PACG_RS25560)

49. palmitoyl-1-acylglycerol-3-phosphate O-acyltransferase, EC 2.3.1.51
   1-hexadecanoyl-sn-glycerol 3-phosphate + Palmitoyl-CoA (n-C16:0CoA) -> CoA + 1,2-dihexadecanoyl-sn-glycerol 3-phosphate  (cytoplasm)
   Genes: PACG_RS34805 or PACG_RS16815 or PACG_RS26635 or WP_003117607.1 or PACG_RS28405

50. CDP-diacylglycerol synthetase (n-C16:0), EC 2.7.7.41
   CTP + H+ + 1,2-dihexadecanoyl-sn-glycerol 3-phosphate -> CDP-1,2-dihexadecanoylglycerol + Diphosphate  (cytoplasm)
   Genes: WP_003089962.1 or WP_003092388.1 or PACG_RS22195 or PACG_RS16810

51. Phosphatidylglycerol synthase (n-C16:0), EC 2.7.8.5
   CDP-1,2-dihexadecanoylglycerol + Glycerol 3-phosphate -> CMP + H+ + Phosphatidylglycerophosphate (dihexadecanoyl, n-C16:0)  (cytoplasm)
   Genes: WP_003090349.1 or PACG_RS17035

52. phosphatidylglycerol phosphate phosphatase (n-C16:0), EC 3.1.3.27
   H2O + Phosphatidylglycerophosphate (dihexadecanoyl, n-C16:0) -> Phosphatidylglycerol (dihexadecanoyl, n-C16:0) + phosphate  (cytoplasm)
   Genes: WP_003093304.1 or PACG_RS24115

53. Phosphatidylserine syntase (n-C16:0), EC 2.7.8.8
   CDP-1,2-dihexadecanoylglycerol + L-serine -> CMP + H+ + phosphatidylserine (dihexadecanoyl, n-C16:0)  (cytoplasm)
   Genes: PACG_RS32680

54. Phosphatidylserine decarboxylase (n-C16:0), EC 4.1.1.65
   H+ + phosphatidylserine (dihexadecanoyl, n-C16:0) -> CO2 + phosphatidylethanolamine (dihexadecanoyl, n-C16:0)  (cytoplasm)
   Genes: PACG_RS31410

55. 1-hexadecanoyl-sn-glycerol 3-phosphate O-acyltransferase (n-C16:0), EC 2.3.1.51
   1-hexadecanoyl-sn-glycerol 3-phosphate + Palmitoyl-ACP (n-C16:0ACP) -> acyl carrier protein + 1,2-dihexadecanoyl-sn-glycerol 3-phosphate  (cytoplasm)
   Genes: PACG_RS16815 or PACG_RS34805 or WP_003117607.1 or PACG_RS28405 or PACG_RS26635

56. Lysophospholipase L1 (2-acylglycerophosphotidate, n-C16:0), EC 3.1.1.5
   1-hexadecanoyl-sn-glycerol 3-phosphate + H2O -> Glycerol 3-phosphate + H+ + Hexadecanoate (n-C16:0)  (cytoplasm)
   Genes: PACG_RS20570 or PACG_RS26895 or WP_003122122.1

57. glycerol-3-phosphate acyltransferase (C16:1), EC 2.3.1.15
   Glycerol 3-phosphate + cis-hexadec-9-enoyl-[acyl-carrier protein] (n-C16:1) -> 1-hexadec-9-enoyl-sn-glycerol 3-phosphate + acyl carrier protein  (cytoplasm)
   Genes: WP_003085061.1 or PACG_RS22305 or (PACG_RS25560 and PACG_RS18980)

58. 1-hexadec-7-enoyl-sn-glycerol 3-phosphate O-acyltransferase (n-C16:1), EC 2.3.1.51
   1-hexadec-9-enoyl-sn-glycerol 3-phosphate + cis-hexadec-9-enoyl-[acyl-carrier protein] (n-C16:1) -> acyl carrier protein + 1,2-dihexadec-9-enoyl-sn-glycerol 3-phosphate  (cytoplasm)
   Genes: PACG_RS16815 or PACG_RS34805 or WP_003117607.1 or PACG_RS28405 or PACG_RS26635

59. CDP-diacylglycerol synthetase (n-C16:1), EC 2.7.7.41
   CTP + H+ + 1,2-dihexadec-9-enoyl-sn-glycerol 3-phosphate -> CDP-1,2-dihexadec-9-enoylglycerol + Diphosphate  (cytoplasm)
   Genes: WP_003092388.1 or WP_003089962.1 or PACG_RS16810 or PACG_RS22195

60. Phosphatidylglycerol synthase (n-C16:1), EC 2.7.8.5
   CDP-1,2-dihexadec-9-enoylglycerol + Glycerol 3-phosphate -> CMP + H+ + Phosphatidylglycerophosphate (dihexadec-9-enoyl, n-C16:1)  (cytoplasm)
   Genes: WP_003090349.1 or PACG_RS17035

61. phosphatidylglycerol phosphate phosphatase (n-C16:1), EC 3.1.3.27
   H2O + Phosphatidylglycerophosphate (dihexadec-9-enoyl, n-C16:1) -> Phosphatidylglycerol (dihexadec-9-enoyl, n-C16:1) + phosphate  (cytoplasm)
   Genes: WP_003093304.1 or PACG_RS24115

62. Phosphatidylserine syntase (n-C16:1), EC 2.7.8.8
   CDP-1,2-dihexadec-9-enoylglycerol + L-serine -> CMP + H+ + phosphatidylserine (dihexadec-9-enoyl, n-C16:1)  (cytoplasm)
   Genes: PACG_RS32680

63. Phosphatidylserine decarboxylase (n-C16:1), EC 4.1.1.65
   H+ + phosphatidylserine (dihexadec-9-enoyl, n-C16:1) -> CO2 + phosphatidylethanolamine (dihexadec-9enoyl, n-C16:1)  (cytoplasm)
   Genes: PACG_RS31410

64. Lysophospholipase L1 (2-acylglycerophosphotidate, n-C16:1), EC 3.1.1.5
   1-hexadec-9-enoyl-sn-glycerol 3-phosphate + H2O -> Glycerol 3-phosphate + H+ + Hexadecenoate (n-C16:1)  (cytoplasm)
   Genes: PACG_RS26895 or PACG_RS20570 or WP_003122122.1

65. glycerol-3-phosphate acyltransferase (C18:0), EC 2.3.1.15
   Glycerol 3-phosphate + Octadecanoyl-ACP (n-C18:0ACP) -> 1-octadecanoyl-sn-glycerol 3-phosphate + acyl carrier protein  (cytoplasm)
   Genes: WP_003085061.1 or PACG_RS22305 or (PACG_RS25560 and PACG_RS18980)

66. stearoyl-1-acylglycerol-3-phosphate O-acyltransferase, EC 2.3.1.51
   1-octadecanoyl-sn-glycerol 3-phosphate + Stearoyl-CoA (n-C18:0CoA) -> CoA + 1,2-dioctadecanoyl-sn-glycerol 3-phosphate  (cytoplasm)
   Genes: PACG_RS26635 or WP_003117607.1 or PACG_RS28405 or PACG_RS34805 or PACG_RS16815

67. CDP-diacylglycerol synthetase (n-C18:0), EC 2.7.7.41
   CTP + H+ + 1,2-dioctadecanoyl-sn-glycerol 3-phosphate -> CDP-1,2-dioctadecanoylglycerol + Diphosphate  (cytoplasm)
   Genes: WP_003092388.1 or WP_003089962.1 or PACG_RS16810 or PACG_RS22195

68. Phosphatidylglycerol synthase (n-C18:0), EC 2.7.8.5
   CDP-1,2-dioctadecanoylglycerol + Glycerol 3-phosphate -> CMP + H+ + Phosphatidylglycerophosphate (dioctadecanoyl, n-C18:0)  (cytoplasm)
   Genes: PACG_RS17035 or WP_003090349.1

69. phosphatidylglycerol phosphate phosphatase (n-C18:0), EC 3.1.3.27
   H2O + Phosphatidylglycerophosphate (dioctadecanoyl, n-C18:0) -> Phosphatidylglycerol (dioctadecanoyl, n-C18:0) + phosphate  (cytoplasm)
   Genes: PACG_RS24115 or WP_003093304.1

70. Phosphatidylserine syntase (n-C18:0), EC 2.7.8.8
   CDP-1,2-dioctadecanoylglycerol + L-serine -> CMP + H+ + phosphatidylserine (dioctadecanoyl, n-C18:0)  (cytoplasm)
   Genes: PACG_RS32680

71. Phosphatidylserine decarboxylase (n-C18:0), EC 4.1.1.65
   H+ + phosphatidylserine (dioctadecanoyl, n-C18:0) -> CO2 + phosphatidylethanolamine (dioctadecanoyl, n-C18:0)  (cytoplasm)
   Genes: PACG_RS31410

72. 1-octadecanoyl-sn-glycerol 3-phosphate O-acyltransferase (n-C18:0), EC 2.3.1.51
   1-octadecanoyl-sn-glycerol 3-phosphate + Octadecanoyl-ACP (n-C18:0ACP) -> acyl carrier protein + 1,2-dioctadecanoyl-sn-glycerol 3-phosphate  (cytoplasm)
   Genes: PACG_RS16815 or PACG_RS34805 or PACG_RS28405 or WP_003117607.1 or PACG_RS26635

73. Lysophospholipase L1 (2-acylglycerophosphotidate, n-C18:0), EC 3.1.1.5
   1-octadecanoyl-sn-glycerol 3-phosphate + H2O -> Glycerol 3-phosphate + H+ + octadecanoate (n-C18:0)  (cytoplasm)
   Genes: PACG_RS26895 or PACG_RS20570 or WP_003122122.1

74. glycerol-3-phosphate acyltransferase (C18:1), EC 2.3.1.15
   Glycerol 3-phosphate + cis-octadec-11-enoyl-[acyl-carrier protein] (n-C18:1) -> 1-octadec-11-enoyl-sn-glycerol 3-phosphate + acyl carrier protein  (cytoplasm)
   Genes: PACG_RS22305 or WP_003085061.1 or (PACG_RS25560 and PACG_RS18980)

75. 1-octadec-7-enoyl-sn-glycerol 3-phosphate O-acyltransferase (n-C18:1), EC 2.3.1.51
   1-octadec-11-enoyl-sn-glycerol 3-phosphate + cis-octadec-11-enoyl-[acyl-carrier protein] (n-C18:1) -> acyl carrier protein + 1,2-dioctadec-11-enoyl-sn-glycerol 3-phosphate  (cytoplasm)
   Genes: WP_003117607.1 or PACG_RS28405 or PACG_RS26635 or PACG_RS16815 or PACG_RS34805

76. CDP-diacylglycerol synthetase (n-C18:1), EC 2.7.7.41
   CTP + H+ + 1,2-dioctadec-11-enoyl-sn-glycerol 3-phosphate -> CDP-1,2-dioctadec-11-enoylglycerol + Diphosphate  (cytoplasm)
   Genes: PACG_RS22195 or PACG_RS16810 or WP_003089962.1 or WP_003092388.1

77. Phosphatidylglycerol synthase (n-C18:1), EC 2.7.8.5
   CDP-1,2-dioctadec-11-enoylglycerol + Glycerol 3-phosphate -> CMP + H+ + Phosphatidylglycerophosphate (dioctadec-11-enoyl, n-C18:1)  (cytoplasm)
   Genes: PACG_RS17035 or WP_003090349.1

78. phosphatidylglycerol phosphate phosphatase (n-C18:1), EC 3.1.3.27
   H2O + Phosphatidylglycerophosphate (dioctadec-11-enoyl, n-C18:1) -> Phosphatidylglycerol (dioctadec-11-enoyl, n-C18:1) + phosphate  (cytoplasm)
   Genes: WP_003093304.1 or PACG_RS24115

79. Phosphatidylserine syntase (n-C18:1), EC 2.7.8.8
   CDP-1,2-dioctadec-11-enoylglycerol + L-serine -> CMP + H+ + phosphatidylserine (dioctadec-11-enoyl, n-C18:1)  (cytoplasm)
   Genes: PACG_RS32680

80. Phosphatidylserine decarboxylase (n-C18:1), EC 4.1.1.65
   H+ + phosphatidylserine (dioctadec-11-enoyl, n-C18:1) -> CO2 + phosphatidylethanolamine (dioctadec-11-enoyl, n-C18:1)  (cytoplasm)
   Genes: PACG_RS31410

81. Lysophospholipase L1 (2-acylglycerophosphotidate, n-C18:1), EC 3.1.1.5
   1-octadec-11-enoyl-sn-glycerol 3-phosphate + H2O -> Glycerol 3-phosphate + H+ + octadecenoate (n-C18:1)  (cytoplasm)
   Genes: PACG_RS26895 or PACG_RS20570 or WP_003122122.1

82. anteisopentadecanoyl-glycerol-3-phosphate O-acyltransferase, EC 2.3.1.15
   fa4coa,Anteiso-C15:0 CoA Anteisopentadecanoyl-CoA + Glycerol 3-phosphate + H+ -> 1-anteisopentadecanoyl-sn-glycerol 3-phosphate (12-methyl-tetradecanoyl, anteiso-C15) + CoA  (cytoplasm)
   Genes: WP_003085061.1 or PACG_RS22305 or (PACG_RS18980 and PACG_RS25560)

83. anteisopentadecanoyl-1-acylglycerol-3-phosphate O-acyltransferase, EC 2.3.1.51
   1-anteisopentadecanoyl-sn-glycerol 3-phosphate (12-methyl-tetradecanoyl, anteiso-C15) + fa4coa,Anteiso-C15:0 CoA Anteisopentadecanoyl-CoA -> CoA + H+ + 1,2-dianteisopentadecanoyl-sn-glycerol 3-phosphate (12-methyl-tetradecanoyl, anteiso-C15)  (cytoplasm)
   Genes: PACG_RS26635 or PACG_RS28405 or WP_003117607.1 or PACG_RS34805 or PACG_RS16815

84. anteisopentadecanoyl-phosphatidate cytidylyltransferase, EC 2.7.7.41
   CTP + H+ + 1,2-dianteisopentadecanoyl-sn-glycerol 3-phosphate (12-methyl-tetradecanoyl, anteiso-C15) -> CDP-1,2-dianteisopentadecanoylglycerol (12-methyl-tetradecanoyl, anteiso-C15) + Diphosphate  (cytoplasm)
   Genes: PACG_RS16810 or PACG_RS22195 or WP_003092388.1 or WP_003089962.1

85. anteisopentadecanoyl-CDPdiacylglycerolsn-glycerol-3-phosphate 3-phosphatidyltransferase, EC 2.7.8.5
   CDP-1,2-dianteisopentadecanoylglycerol (12-methyl-tetradecanoyl, anteiso-C15) + Glycerol 3-phosphate -> CMP + H+ + Phosphatidylglycerophosphate (12-methyl-tetradecanoyl, anteiso-C15)  (cytoplasm)
   Genes: WP_003090349.1 or PACG_RS17035

86. anteisopentadecanoyl-Phosphatidylglycerophosphate phosphohydrolase, EC 3.1.3.27
   H2O + Phosphatidylglycerophosphate (12-methyl-tetradecanoyl, anteiso-C15) -> Phosphatidylglycerol (12-methyl-tetradecanoyl, anteiso-C15) + phosphate  (cytoplasm)
   Genes: WP_003093304.1 or PACG_RS24115

87. anteisopentadecanoyl-CDPdiacylglycerol-serine O-phosphatidyltransferase, EC 2.7.8.8
   CDP-1,2-dianteisopentadecanoylglycerol (12-methyl-tetradecanoyl, anteiso-C15) + L-serine -> CMP + H+ + Phosphatidylserine (12-methyl-tetradecanoyl, anteiso-C15)  (cytoplasm)
   Genes: PACG_RS32680

88. anteisopentadecanoyl-phosphatidylserine decarboxylase, EC 4.1.1.65
   H+ + Phosphatidylserine (12-methyl-tetradecanoyl, anteiso-C15) -> CO2 + Phosphatidylethanolamine (12-methyl-tetradecanoyl, anteiso-C15)  (cytoplasm)
   Genes: PACG_RS31410

89. anteisoheptadecanoyl-glycerol-3-phosphate O-acyltransferase, EC 2.3.1.15
   fa12coa,Anteiso-C17:0 CoA Anteisoheptadecanoyl-CoA + Glycerol 3-phosphate -> 1-anteisoheptadecanoyl-sn-glycerol 3-phosphate (14-methyl-hexadecanoyl, anteiso-C17) + CoA  (cytoplasm)
   Genes: WP_003085061.1 or PACG_RS22305 or (PACG_RS25560 and PACG_RS18980)

90. anteisoheptadecanoyl-1-acylglycerol-3-phosphate O-acyltransferase, EC 2.3.1.51
   1-anteisoheptadecanoyl-sn-glycerol 3-phosphate (14-methyl-hexadecanoyl, anteiso-C17) + fa12coa,Anteiso-C17:0 CoA Anteisoheptadecanoyl-CoA -> CoA + 1,2-dianteisoheptadecanoyl-sn-glycerol 3-phosphate (14-methyl-hexadecanoyl, anteiso-C17)  (cytoplasm)
   Genes: PACG_RS34805 or PACG_RS16815 or PACG_RS26635 or WP_003117607.1 or PACG_RS28405

91. anteisoheptadecanoyl-phosphatidate cytidylyltransferase, EC 2.7.7.41
   CTP + H+ + 1,2-dianteisoheptadecanoyl-sn-glycerol 3-phosphate (14-methyl-hexadecanoyl, anteiso-C17) -> CDP-1,2-dianteisoheptadecanoylglycerol (14-methyl-hexadecanoyl, anteiso-C17) + Diphosphate  (cytoplasm)
   Genes: PACG_RS16810 or PACG_RS22195 or WP_003092388.1 or WP_003089962.1

92. anteisoheptadecanoyl-CDPdiacylglycerolsn-glycerol-3-phosphate 3-phosphatidyltransferase, EC 2.7.8.5
   CDP-1,2-dianteisoheptadecanoylglycerol (14-methyl-hexadecanoyl, anteiso-C17) + Glycerol 3-phosphate -> CMP + H+ + Phosphatidylglycerophosphate (14-methyl-hexadecanoyl, anteiso-C17)  (cytoplasm)
   Genes: PACG_RS17035 or WP_003090349.1

93. anteisoheptadecanoyl-Phosphatidylglycerophosphate phosphohydrolase, EC 3.1.3.27
   H2O + Phosphatidylglycerophosphate (14-methyl-hexadecanoyl, anteiso-C17) -> Phosphatidylglycerol (14-methyl-hexadecanoyl, anteiso-C17) + phosphate  (cytoplasm)
   Genes: PACG_RS24115 or WP_003093304.1

94. anteisoheptadecanoyl-CDPdiacylglycerol-serine O-phosphatidyltransferase, EC 2.7.8.8
   CDP-1,2-dianteisoheptadecanoylglycerol (14-methyl-hexadecanoyl, anteiso-C17) + L-serine -> CMP + H+ + Phosphatidylserine (14-methyl-hexadecanoyl, anteiso-C17)  (cytoplasm)
   Genes: PACG_RS32680

95. anteisoheptadecanoyl-phosphatidylserine decarboxylase, EC 4.1.1.65
   H+ + Phosphatidylserine (14-methyl-hexadecanoyl, anteiso-C17) -> CO2 + Phosphatidylethanolamine (14-methyl-hexadecanoyl, anteiso-C17)  (cytoplasm)
   Genes: PACG_RS31410

96. isotetradecanoyl-glycerol-3-phosphate O-acyltransferase, EC 2.3.1.15
   Glycerol 3-phosphate + H+ + fa1coa,Iso-C14:0 CoA Isotetradecanoyl-CoA -> 1-isotetradecanoyl-sn-glycerol 3-phosphate (12-methyl-tridecanoyl, iso-C14) + CoA  (cytoplasm)
   Genes: WP_003085061.1 or PACG_RS22305 or (PACG_RS25560 and PACG_RS18980)

97. isotetradecanoyl-1-acylglycerol-3-phosphate O-acyltransferase, EC 2.3.1.51
   1-isotetradecanoyl-sn-glycerol 3-phosphate (12-methyl-tridecanoyl, iso-C14) + fa1coa,Iso-C14:0 CoA Isotetradecanoyl-CoA -> CoA + H+ + 1,2-diisotetradecanoyl-sn-glycerol 3-phosphate (12-methyl-tridecanoyl, iso-C14)  (cytoplasm)
   Genes: WP_003117607.1 or PACG_RS28405 or PACG_RS26635 or PACG_RS16815 or PACG_RS34805

98. isotetradecanoyl-phosphatidate cytidylyltransferase, EC 2.7.7.41
   CTP + H+ + 1,2-diisotetradecanoyl-sn-glycerol 3-phosphate (12-methyl-tridecanoyl, iso-C14) -> CDP-1,2-diisotetradecanoylglycerol (12-methyl-tridecanoyl, iso-C14) + Diphosphate  (cytoplasm)
   Genes: PACG_RS22195 or PACG_RS16810 or WP_003089962.1 or WP_003092388.1

Subsystem: Glycerophospholipid metabolism